One subsystem of SRR9220806.asm1 (Gibbons-Lab/2021_microbiome_course_data), a genome-scale metabolic model of an organism or community that the file does not name: 12 reactions and 2 genes.
The model file names no subsystems; reactions are grouped by the subsystem or pathway that their identifiers have in BiGG, VMH, KEGG or MetaCyc, so a group may be only a fragment of its pathway.

reaction | equation | compartment | EC | gene rule | PMID
Betaine-aldehyde dehydrogenase | Betaine aldehyde + H2O + NADP+ -> Glycine betaine + 2 H+ + NADPH | cytosol | 1.2.1.8 | - | -
Glycine betaine demethylase | Glycine betaine + H2O + O2 -> N,N-Dimethylglycine + Formaldehyde + Hydrogen peroxide | cytosol | - | k141_12_47 | -
Dimethylglycine dehydrogenase | N,N-Dimethylglycine + H2O + NAD+ <-> Formaldehyde + H+ + NADH + Sarcosine | cytosol | - | - | -
Sarcosine oxidase  tetrahydrofolate dependent | O2 + Sarcosine + 5,6,7,8-Tetrahydrofolate -> Glycine + Hydrogen peroxide + 5,10-Methylenetetrahydrofolate | cytosol | - | - | -
Creatinase | Creatine cytosol + H2O -> Sarcosine + Urea | cytosol | - | - | -
Carnitine 3 dehydrogenase | L-Carnitine + NAD+ -> 3 dehydrocarnitine + H+ + NADH | cytosol | - | - | -
3 oxoacid CoA transferase  Succinyl CoA dehydrocarnitine | 3 dehydrocarnitine + Succinyl-CoA -> 3 dehydrocarnitine coenzyme A + Succinate | cytosol | - | - | -
Glycine betaine CoA C acetyltransferase | CoA + 3 dehydrocarnitine coenzyme A <-> Acetyl-CoA + Glycine betaine coenzyme A | cytosol | - | - | -
Glycine betaine CoA thioesterase | Glycine betaine coenzyme A + H2O -> CoA + Glycine betaine + H+ | cytosol | - | - | -
Creatinine iminohydrolase | Creatinine + H2O + H+ -> N Methylhydantoin + Ammonium | cytosol | - | k141_18_484 | -
N methylhydantoinase  ATP hydrolysing | ATP + 2 H2O + N Methylhydantoin -> N Carbamoylsarcosine + ADP + 2 H+ + Phosphate | cytosol | - | - | -
N carbamoylsarcosine amidohydrolase | N Carbamoylsarcosine + H2O + 2 H+ -> CO2 + Ammonium + Sarcosine | cytosol | - | - | -

Subsystem: Alternate Carbon and Nitrogen source, Amines and Polyamines Metabolism